# Microbial metabolism in diverse environments - Pseudomonas defluvii (part 1 of 2)
KEGG pathway pdeu01120
Organism: Pseudomonas defluvii (Prokaryotes > Bacteria > other Gammaproteobacteria > Pseudomonas)
Derived from the reference map by orthology, which does not show that the pathway is active here.
Only part of this genome's gene assignments is listed here.
Class: Pathway map

[Pentose phosphate pathway (Pentose phosphate cycle) (module M00004, complete in this genome)]
1. beta-D-Glucose 6-phosphate <=> D-Glucono-1,5-lactone 6-phosphate. beta-D-Glucose 6-phosphate + NADP+ <=> D-Glucono-1,5-lactone 6-phosphate + NADPH + H+ (R02736, EC 1.1.1.363, 1.1.1.49). Catalysed by glucose-6-phosphate 1-dehydrogenase: zwf (QEP73_04720), zwf (QEP73_10090), zwf (QEP73_18610). Alternatively: beta-D-Glucose 6-phosphate + NAD+ <=> D-Glucono-1,5-lactone 6-phosphate + NADH + H+ (R10907, EC 1.1.1.363). Catalysed by glucose-6-phosphate 1-dehydrogenase: zwf.
2. D-Glucono-1,5-lactone 6-phosphate <=> 6-Phospho-D-gluconate. D-Glucono-1,5-lactone 6-phosphate + H2O <=> 6-Phospho-D-gluconate (R02035, EC 3.1.1.31). Catalysed by 6-phosphogluconolactonase: pgl (QEP73_10095).
3. 6-Phospho-D-gluconate <=> D-Ribulose 5-phosphate. 6-Phospho-D-gluconate + NADP+ <=> D-Ribulose 5-phosphate + CO2 + NADPH + H+ (R01528, EC 1.1.1.44). Catalysed by 6-phosphogluconate dehydrogenase: gnd (QEP73_18615). Alternatively: 6-Phospho-D-gluconate + NAD+ <=> D-Ribulose 5-phosphate + CO2 + NADH + H+ (R10221, EC 1.1.1.343). Catalysed by 6-phosphogluconate dehydrogenase: gnd.
4. D-Ribulose 5-phosphate <=> D-Xylulose 5-phosphate (R01529, EC 5.1.3.1). Catalysed by ribulose-phosphate 3-epimerase: rpe (QEP73_02720).
5. From the product of step 3: D-Ribulose 5-phosphate <=> D-Ribose 5-phosphate. D-Ribose 5-phosphate <=> D-Ribulose 5-phosphate (R01056, EC 5.3.1.6). Catalysed by ribose 5-phosphate isomerase A: rpiA (QEP73_06485).
6. D-Ribose 5-phosphate + D-Xylulose 5-phosphate <=> Sedoheptulose 7-phosphate + D-Glyceraldehyde 3-phosphate. Sedoheptulose 7-phosphate + D-Glyceraldehyde 3-phosphate <=> D-Ribose 5-phosphate + D-Xylulose 5-phosphate (R01641, EC 2.2.1.1). Catalysed by transketolase: tkt (QEP73_07410).
7. Sedoheptulose 7-phosphate + D-Glyceraldehyde 3-phosphate <=> D-Erythrose 4-phosphate + D-Fructose 6-phosphate (R08575, EC 2.2.1.2). Catalysed by transaldolase: tal (QEP73_21015).
8. D-Erythrose 4-phosphate + D-Xylulose 5-phosphate <=> D-Fructose 6-phosphate + D-Glyceraldehyde 3-phosphate. D-Fructose 6-phosphate + D-Glyceraldehyde 3-phosphate <=> D-Erythrose 4-phosphate + D-Xylulose 5-phosphate (R01067, EC 2.2.1.1). Catalysed by transketolase: tkt.
9. D-Fructose 6-phosphate <=> alpha-D-Glucose 6-phosphate. alpha-D-Glucose 6-phosphate <=> D-Fructose 6-phosphate (R13199, EC 5.3.1.9). Catalysed by glucose-6-phosphate isomerase: pgi (QEP73_01345).
10. alpha-D-Glucose 6-phosphate <=> beta-D-Glucose 6-phosphate (R02739, EC 5.3.1.9). Catalysed by glucose-6-phosphate isomerase: pgi.

[Benzoate degradation, benzoate => catechol / methylbenzoate => methylcatechol (module M00551, complete in this genome)]
1. Benzoate <=> (1R,6S)-1,6-Dihydroxycyclohexa-2,4-diene-1-carboxylate. Benzoate + NADH + H+ + Oxygen <=> (1R,6S)-1,6-Dihydroxycyclohexa-2,4-diene-1-carboxylate + NAD+ (R05621, EC 1.14.12.10). Catalysed by benzoate/toluate 1,2-dioxygenase subunit alpha: benA (QEP73_04850); benzoate/toluate 1,2-dioxygenase subunit beta: benB (QEP73_04845); benzoate/toluate 1,2-dioxygenase reductase component: benC (QEP73_04840).
2. (1R,6S)-1,6-Dihydroxycyclohexa-2,4-diene-1-carboxylate <=> Catechol. (1R,6S)-1,6-Dihydroxycyclohexa-2,4-diene-1-carboxylate + NAD+ <=> Catechol + NADH + CO2 + H+ (R00813, EC 1.3.1.25). Catalysed by dihydroxycyclohexadiene carboxylate dehydrogenase: QEP73_04835.
3. New starting compound: Toluate <=> cis-1,2-Dihydroxy-4-methylcyclohexa-3,5-diene-1-carboxylate. Toluate + Oxygen + NADH + H+ <=> cis-1,2-Dihydroxy-4-methylcyclohexa-3,5-diene-1-carboxylate + NAD+ (R05290, EC 1.14.12.-). Catalysed by benzoate/toluate 1,2-dioxygenase subunit alpha: benA; benzoate/toluate 1,2-dioxygenase subunit beta: benB; benzoate/toluate 1,2-dioxygenase reductase component: benC.
4. cis-1,2-Dihydroxy-4-methylcyclohexa-3,5-diene-1-carboxylate <=> 4-Methylcatechol. cis-1,2-Dihydroxy-4-methylcyclohexa-3,5-diene-1-carboxylate + NAD+ <=> 4-Methylcatechol + CO2 + NADH + H+ (R05292, EC 1.3.1.67). Catalysed by dihydroxycyclohexadiene carboxylate dehydrogenase: QEP73_04835.
5. New starting compound: o-Toluate <=> 1,2-Dihydroxy-6-methylcyclohexa-3,5-dienecarboxylate. o-Toluate + Oxygen + NADH + H+ <=> 1,2-Dihydroxy-6-methylcyclohexa-3,5-dienecarboxylate + NAD+ (R05428, EC 1.14.12.-). Catalysed by benzoate/toluate 1,2-dioxygenase subunit alpha: benA; benzoate/toluate 1,2-dioxygenase subunit beta: benB; benzoate/toluate 1,2-dioxygenase reductase component: benC.
6. 1,2-Dihydroxy-6-methylcyclohexa-3,5-dienecarboxylate <=> 2,3-Dihydroxytoluene. 1,2-Dihydroxy-6-methylcyclohexa-3,5-dienecarboxylate + NAD+ <=> 2,3-Dihydroxytoluene + NADH + CO2 + H+ (R05314, EC 1.3.1.68). Catalysed by dihydroxycyclohexadiene carboxylate dehydrogenase: QEP73_04835.
7. New starting compound: m-Methylbenzoate <=> 1,6-Dihydroxy-5-methylcyclohexa-2,4-dienecarboxylate. m-Methylbenzoate + NADH + Oxygen + H+ <=> 1,6-Dihydroxy-5-methylcyclohexa-2,4-dienecarboxylate + NAD+ (R05665, EC 1.14.12.-). Catalysed by benzoate/toluate 1,2-dioxygenase subunit alpha: benA; benzoate/toluate 1,2-dioxygenase subunit beta: benB; benzoate/toluate 1,2-dioxygenase reductase component: benC.
8. 1,6-Dihydroxy-5-methylcyclohexa-2,4-dienecarboxylate <=> 2,3-Dihydroxytoluene. 1,6-Dihydroxy-5-methylcyclohexa-2,4-dienecarboxylate + NAD+ <=> 2,3-Dihydroxytoluene + CO2 + NADH + H+ (R05309, EC 1.3.1.-). Catalysed by dihydroxycyclohexadiene carboxylate dehydrogenase: QEP73_04835.

[Lysine degradation, bacteria, L-lysine => glutarate => succinate/acetyl-CoA (module M00957, complete in this genome)]
1. L-Lysine <=> 5-Aminopentanamide. Reaction R00449.
2. 5-Aminopentanamide <=> 5-Aminopentanoate. Reaction R02273.
3. 5-Aminopentanoate <=> 5-Oxopentanoate. 5-Aminopentanoate + 2-Oxoglutarate <=> 5-Oxopentanoate + L-Glutamate (R02274, EC 2.6.1.48). Catalysed by 5-aminovalerate/4-aminobutyrate aminotransferase: gabT (QEP73_03995), gabT (QEP73_18940).
4. 5-Oxopentanoate <=> Glutarate. Reaction R02401.
5. Glutarate + 2-Oxoglutarate <=> (S)-2-Hydroxyglutarate + Succinate. Glutarate + 2-Oxoglutarate + Oxygen <=> (S)-2-Hydroxyglutarate + Succinate + CO2 (R12216, EC 1.14.11.64). Catalysed by glutarate dioxygenase: glaH (QEP73_18925).
6. (S)-2-Hydroxyglutarate <=> 2-Oxoglutarate. (S)-2-Hydroxyglutarate + Quinone <=> 2-Oxoglutarate + Hydroquinone (R12217, EC 1.1.5.13). Catalysed by (S)-2-hydroxyglutarate dehydrogenase: lhgO (QEP73_18930).
7. From the product of step 4: Glutarate <=> Glutaryl-CoA. Reaction R13035.
8. Glutaryl-CoA <=> Crotonoyl-CoA. Reaction R02488.
9. Crotonoyl-CoA <=> (S)-3-Hydroxybutanoyl-CoA. (S)-3-Hydroxybutanoyl-CoA <=> Crotonoyl-CoA + H2O (R03026, EC 4.2.1.17). Catalysed by enoyl-CoA hydratase: QEP73_16735; 3-hydroxyacyl-CoA dehydrogenase / enoyl-CoA hydratase / 3-hydroxybutyryl-CoA epimerase / enoyl-CoA isomerase: fadB (QEP73_21185).
10. (S)-3-Hydroxybutanoyl-CoA <=> Acetoacetyl-CoA. (S)-3-Hydroxybutanoyl-CoA + NAD+ <=> Acetoacetyl-CoA + NADH + H+ (R01975, EC 1.1.1.35). Catalysed by 3-hydroxyacyl-CoA dehydrogenase / enoyl-CoA hydratase / 3-hydroxybutyryl-CoA epimerase / enoyl-CoA isomerase: fadB.
11. Acetoacetyl-CoA <=> Acetyl-CoA. 2 Acetyl-CoA <=> CoA + Acetoacetyl-CoA (R00238, EC 2.3.1.16, 2.3.1.9). Catalysed by acetyl-CoA C-acetyltransferase: QEP73_20630; acetyl-CoA acyltransferase: QEP73_19015.

[Methylcitrate cycle (module M00982, complete in this genome)]
1. Oxaloacetate + Propanoyl-CoA <=> 2-Methylcitrate. 2-Methylcitrate + CoA <=> Propanoyl-CoA + Oxaloacetate + H2O (R00931, EC 2.3.3.5). Catalysed by 2-methylcitrate synthase: prpC (QEP73_13355).
2. 2-Methylcitrate <=> 2-Methyl-trans-aconitate. 2-Methylcitrate <=> 2-Methyl-trans-aconitate + H2O (R11263, EC 4.2.1.117). Catalysed by 2-methylcitrate dehydratase (2-methyl-trans-aconitate forming): acnD (QEP73_13360).
3. 2-Methyl-trans-aconitate <=> (Z)-But-2-ene-1,2,3-tricarboxylate (R11264, EC 5.3.3.-). Catalysed by 2-methylaconitate isomerase: prpF (QEP73_13365).
4. (Z)-But-2-ene-1,2,3-tricarboxylate <=> (2S,3R)-3-Hydroxybutane-1,2,3-tricarboxylate. (2S,3R)-3-Hydroxybutane-1,2,3-tricarboxylate <=> (Z)-But-2-ene-1,2,3-tricarboxylate + H2O (R04425, EC 4.2.1.99). Catalysed by aconitate hydratase 2 / 2-methylisocitrate dehydratase: acnB (QEP73_13375); aconitate hydratase A / 2-methylisocitrate dehydratase: acnA (QEP73_21305).
5. (2S,3R)-3-Hydroxybutane-1,2,3-tricarboxylate <=> Succinate. (2S,3R)-3-Hydroxybutane-1,2,3-tricarboxylate <=> Pyruvate + Succinate (R00409, EC 4.1.3.30). Catalysed by isocitrate/methylisocitrate lyase: aceA (QEP73_20200); methylisocitrate lyase: prpB (QEP73_13350).
6. Succinate <=> Fumarate. Quinone + Succinate <=> Hydroquinone + Fumarate (R02164, EC 1.3.5.1). Catalysed by succinate dehydrogenase flavoprotein subunit: sdhA (QEP73_13045); succinate dehydrogenase cytochrome b subunit: sdhC (QEP73_13035); succinate dehydrogenase membrane anchor subunit: sdhD (QEP73_13040).
7. Fumarate <=> (S)-Malate. (S)-Malate <=> Fumarate + H2O (R01082, EC 4.2.1.2). Catalysed by fumarate hydratase, class I: QEP73_00225.
8. (S)-Malate <=> Oxaloacetate. (S)-Malate + Quinone <=> Oxaloacetate + Hydroquinone (R00361, EC 1.1.5.4). Catalysed by malate dehydrogenase (quinone): mqo (QEP73_08890), mqo (QEP73_21265).

[Catechol ortho-cleavage, catechol => 3-oxoadipate (module M00568, complete in this genome)]
1. Catechol <=> cis,cis-Muconate. Catechol + Oxygen <=> cis,cis-Muconate (R00817, EC 1.13.11.1). Catalysed by catechol 1,2-dioxygenase: catA (QEP73_04820), catA (QEP73_17360).
2. cis,cis-Muconate <=> (S)-5-Oxo-2,5-dihydrofuran-2-acetate (R06989, EC 5.5.1.1). Catalysed by muconate cycloisomerase: QEP73_17385.
3. (S)-5-Oxo-2,5-dihydrofuran-2-acetate <=> 2-Oxo-2,3-dihydrofuran-5-acetate (R06990, EC 5.3.3.4). Catalysed by muconolactone D-isomerase: catC (QEP73_04825), catC (QEP73_17380).
4. 2-Oxo-2,3-dihydrofuran-5-acetate <=> 3-Oxoadipate. 2-Oxo-2,3-dihydrofuran-5-acetate + H2O <=> 3-Oxoadipate (R02991, EC 3.1.1.24). Catalysed by 3-oxoadipate enol-lactonase: pcaD (QEP73_00120).

[Assimilatory sulfate reduction, sulfate => H2S (module M00176, complete in this genome)]
1. Sulfate <=> Adenylyl sulfate. ATP + Sulfate <=> Diphosphate + Adenylyl sulfate (R00529, EC 2.7.7.4). Catalysed by bifunctional enzyme CysN/CysC: cysN (QEP73_00680); sulfate adenylyltransferase subunit 2: cysD (QEP73_00685).
2. Adenylyl sulfate <=> 3'-Phosphoadenylyl sulfate. ATP + Adenylyl sulfate <=> ADP + 3'-Phosphoadenylyl sulfate (R00509, EC 2.7.1.25). Catalysed by bifunctional enzyme CysN/CysC: cysN.
3. 3'-Phosphoadenylyl sulfate <=> Sulfite. Reaction R02021.
4. Sulfite <=> Hydrogen sulfide. Reaction R00858 or R00859.

[Reductive pentose phosphate cycle (Calvin cycle) (module M00165, partly present)]
1. CO2 + D-Ribulose 1,5-bisphosphate <=> 3-Phospho-D-glycerate. Reaction R00024.
2. 3-Phospho-D-glycerate <=> 3-Phospho-D-glyceroyl phosphate. Reaction R01512.
3. 3-Phospho-D-glyceroyl phosphate <=> D-Glyceraldehyde 3-phosphate. D-Glyceraldehyde 3-phosphate + Orthophosphate + NAD+ <=> 3-Phospho-D-glyceroyl phosphate + NADH + H+ (R01061, EC 1.2.1.12). Catalysed by glyceraldehyde 3-phosphate dehydrogenase (phosphorylating): gap (QEP73_10030), QEP73_21110.
4. D-Glyceraldehyde 3-phosphate <=> Glycerone phosphate (R01015, EC 5.3.1.1). Catalysed by triosephosphate isomerase (TIM): tpiA (QEP73_01425).
5. D-Glyceraldehyde 3-phosphate + Glycerone phosphate <=> D-Fructose 1,6-bisphosphate. D-Fructose 1,6-bisphosphate <=> Glycerone phosphate + D-Glyceraldehyde 3-phosphate (R01068, EC 4.1.2.13). Catalysed by fructose-bisphosphate aldolase, class II: fba (QEP73_07435).
6. D-Fructose 1,6-bisphosphate <=> D-Fructose 6-phosphate. Reaction R00762.
7. D-Fructose 6-phosphate + D-Glyceraldehyde 3-phosphate <=> D-Erythrose 4-phosphate + D-Xylulose 5-phosphate. Reaction R01067 (tkt), as in step 8 of module M00004.
8. D-Erythrose 4-phosphate + Glycerone phosphate <=> Sedoheptulose 1,7-bisphosphate. Sedoheptulose 1,7-bisphosphate <=> Glycerone phosphate + D-Erythrose 4-phosphate (R01829, EC 4.1.2.13). Catalysed by fructose-bisphosphate aldolase, class II: fba.
9. From the product of step 7: D-Erythrose 4-phosphate + D-Fructose 6-phosphate <=> Sedoheptulose 7-phosphate + D-Glyceraldehyde 3-phosphate. Reaction R08575 (tal), as in step 7 of module M00004.
10. From the product of step 8: Sedoheptulose 1,7-bisphosphate <=> Sedoheptulose 7-phosphate. Reaction R01845.
11. Sedoheptulose 7-phosphate + D-Glyceraldehyde 3-phosphate <=> D-Ribose 5-phosphate + D-Xylulose 5-phosphate. Reaction R01641 (tkt), as in step 6 of module M00004.
12. D-Ribose 5-phosphate <=> D-Ribulose 5-phosphate. Reaction R01056 (rpiA), as in step 5 of module M00004.
13. From the product of step 11: D-Xylulose 5-phosphate <=> D-Ribulose 5-phosphate. Reaction R01529 (rpe), as in step 4 of module M00004.
14. D-Ribulose 5-phosphate <=> D-Ribulose 1,5-bisphosphate. Reaction R01523.

[Phenylacetate degradation, phenylaxetate => acetyl-CoA/succinyl-CoA (module M00878, partly present)]
1. Phenylacetic acid <=> Phenylacetyl-CoA. ATP + Phenylacetic acid + CoA <=> AMP + Diphosphate + Phenylacetyl-CoA (R02539, EC 6.2.1.30). Catalysed by phenylacetate-CoA ligase: paaF (QEP73_16710).
2. Phenylacetyl-CoA <=> 2-(1,2-Epoxy-1,2-dihydrophenyl)acetyl-CoA. Phenylacetyl-CoA + Oxygen + NADPH + H+ <=> 2-(1,2-Epoxy-1,2-dihydrophenyl)acetyl-CoA + H2O + NADP+ (R09838, EC 1.14.13.149). Catalysed by ring-1,2-phenylacetyl-CoA epoxidase subunit PaaA: paaA (QEP73_16705); ring-1,2-phenylacetyl-CoA epoxidase subunit PaaB: paaB (QEP73_16700); ring-1,2-phenylacetyl-CoA epoxidase subunit PaaC: paaC (QEP73_16695); ring-1,2-phenylacetyl-CoA epoxidase subunit PaaD: paaJ (QEP73_16690); ring-1,2-phenylacetyl-CoA epoxidase subunit PaaE: paaK (QEP73_16685).
3. 2-(1,2-Epoxy-1,2-dihydrophenyl)acetyl-CoA <=> 2-Oxepin-2(3H)-ylideneacetyl-CoA (R09837, EC 5.3.3.18). Catalysed by 2-(1,2-epoxy-1,2-dihydrophenyl)acetyl-CoA isomerase: paaG (QEP73_16730).
4. 2-Oxepin-2(3H)-ylideneacetyl-CoA <=> 3-Oxo-5,6-dehydrosuberyl-CoA semialdehyde. 2-Oxepin-2(3H)-ylideneacetyl-CoA + H2O <=> 3-Oxo-5,6-dehydrosuberyl-CoA semialdehyde (R09836, EC 3.3.2.12). Catalysed by oxepin-CoA hydrolase / 3-oxo-5,6-dehydrosuberyl-CoA semialdehyde dehydrogenase: paaZ (QEP73_16665).
5. 3-Oxo-5,6-dehydrosuberyl-CoA semialdehyde <=> 3-Oxo-5,6-dehydrosuberyl-CoA. 3-Oxo-5,6-dehydrosuberyl-CoA semialdehyde + NADP+ + H2O <=> 3-Oxo-5,6-dehydrosuberyl-CoA + NADPH + H+ (R09820, EC 1.2.1.91). Catalysed by oxepin-CoA hydrolase / 3-oxo-5,6-dehydrosuberyl-CoA semialdehyde dehydrogenase: paaZ.
6. 3-Oxo-5,6-dehydrosuberyl-CoA <=> 5-Carboxy-2-pentenoyl-CoA. 3-Oxo-5,6-dehydrosuberyl-CoA + CoA <=> 5-Carboxy-2-pentenoyl-CoA + Acetyl-CoA (R09839, EC 2.3.1.223). Catalysed by 2-(1,2-epoxy-1,2-dihydrophenyl)acetyl-CoA isomerase: paaG.
7. 5-Carboxy-2-pentenoyl-CoA <=> (3S)-3-Hydroxyadipyl-CoA. 5-Carboxy-2-pentenoyl-CoA + H2O <=> (3S)-3-Hydroxyadipyl-CoA (R06942, EC 4.2.1.17). Catalysed by enoyl-CoA hydratase: QEP73_16735; 3-hydroxyacyl-CoA dehydrogenase / enoyl-CoA hydratase / 3-hydroxybutyryl-CoA epimerase / enoyl-CoA isomerase: fadB.
8. (3S)-3-Hydroxyadipyl-CoA <=> 3-Oxoadipyl-CoA. (3S)-3-Hydroxyadipyl-CoA + NAD+ <=> 3-Oxoadipyl-CoA + NADH + H+ (R06941, EC 1.1.1.35). Catalysed by 3-hydroxyacyl-CoA dehydrogenase / enoyl-CoA hydratase / 3-hydroxybutyryl-CoA epimerase / enoyl-CoA isomerase: fadB.
9. 3-Oxoadipyl-CoA <=> Succinyl-CoA. Succinyl-CoA + Acetyl-CoA <=> CoA + 3-Oxoadipyl-CoA (R00829, EC 2.3.1.16, 2.3.1.174). Catalysed by acetyl-CoA acyltransferase: QEP73_19015; 3-oxoadipyl-CoA thiolase: pcaF (QEP73_00130), pcaF (QEP73_16715).

[Dimethylsulfoniopropionate (DMSP) degradation, demethylation pathway, DMSP => methanethiol (module M00990, partly present)]
1. S,S-Dimethyl-beta-propiothetin <=> 3-(Methylthio)propanoate. Reaction R10333.
2. 3-(Methylthio)propanoate <=> 3-(Methylthio)propanoyl-CoA. ATP + 3-(Methylthio)propanoate + CoA <=> AMP + Diphosphate + 3-(Methylthio)propanoyl-CoA (R10820, EC 6.2.1.44). Catalysed by 3-(methylthio)propionyl---CoA ligase: QEP73_20420.
3. 3-(Methylthio)propanoyl-CoA <=> 3-(Methylthio)acryloyl-CoA. 3-(Methylthio)propanoyl-CoA + Acceptor <=> 3-(Methylthio)acryloyl-CoA + Reduced acceptor (R11130, EC 1.3.99.41). Catalysed by 3-(methylsulfanyl)propanoyl-CoA dehydrogenase: QEP73_02945, QEP73_02955, QEP73_14820.
4. 3-(Methylthio)acryloyl-CoA <=> Methanethiol + Acetaldehyde. Reaction R10936.

[Further reactions]
  Acetyl-CoA <=> Malonyl-CoA. ATP + Acetyl-CoA + HCO3- <=> ADP + Orthophosphate + Malonyl-CoA (R00742, EC 6.4.1.2). Catalysed by acetyl-CoA carboxylase, biotin carboxylase subunit: accC (QEP73_08130); acetyl-CoA carboxylase carboxyl transferase subunit beta: accD (QEP73_21705); acetyl-CoA carboxylase biotin carboxyl carrier protein: accB (QEP73_08135).
  3-Hydroxypropionyl-CoA <=> Propenoyl-CoA. 3-Hydroxypropionyl-CoA <=> Propenoyl-CoA + H2O (R03045, EC 4.2.1.17). Catalysed by enoyl-CoA hydratase: QEP73_16735; 3-hydroxyacyl-CoA dehydrogenase / enoyl-CoA hydratase / 3-hydroxybutyryl-CoA epimerase / enoyl-CoA isomerase: fadB.
  2-Hydroxymuconate <=> gamma-Oxalocrotonate (R03966, EC 5.3.2.6). Catalysed by 4-oxalocrotonate tautomerase: QEP73_17445.
  4-Hydroxy-2-oxopentanoate <=> Pyruvate + Acetaldehyde. Acetaldehyde + Pyruvate <=> 4-Hydroxy-2-oxopentanoate (R00750, EC 4.1.3.39). Catalysed by 4-hydroxy-2-oxovalerate/4-hydroxy-2-oxohexanoate aldolase: dmpG (QEP73_19150).
  2-Hydroxy-5-methyl-cis,cis-muconate <=> 2-Oxo-5-methyl-cis-muconate (R05389, EC 5.3.2.6). Catalysed by 4-oxalocrotonate tautomerase: QEP73_17445.
  4-Hydroxy-2-oxohexanoic acid <=> Pyruvate + Propanal. Propanal + Pyruvate <=> 4-Hydroxy-2-oxohexanoic acid (R05298, EC 4.1.3.43). Catalysed by 4-hydroxy-2-oxovalerate/4-hydroxy-2-oxohexanoate aldolase: dmpG.
  Phosphoenolpyruvate <=> Oxaloacetate. Orthophosphate + Oxaloacetate <=> H2O + Phosphoenolpyruvate + CO2 (R00345, EC 4.1.1.31). Catalysed by phosphoenolpyruvate carboxylase: ppc (QEP73_10435).
  Pyruvate <=> Oxaloacetate. ATP + Pyruvate + HCO3- <=> ADP + Orthophosphate + Oxaloacetate (R00344, EC 6.4.1.1). Catalysed by pyruvate carboxylase subunit A: QEP73_04700; pyruvate carboxylase subunit B: oadA (QEP73_04695).
  Succinate <=> Succinyl-CoA. ATP + Succinate + CoA <=> ADP + Orthophosphate + Succinyl-CoA (R00405, EC 6.2.1.5). Catalysed by succinyl-CoA synthetase alpha subunit: sucD (QEP73_13075); succinyl-CoA synthetase beta subunit: sucC (QEP73_13070).
  Isocitrate <=> cis-Aconitate. Isocitrate <=> cis-Aconitate + H2O (R01900, EC 4.2.1.3). Catalysed by aconitate hydratase 2 / 2-methylisocitrate dehydratase: acnB; aconitate hydratase A / 2-methylisocitrate dehydratase: acnA.
  cis-Aconitate <=> Citrate. Citrate <=> cis-Aconitate + H2O (R01325, EC 4.2.1.3). Catalysed by aconitate hydratase 2 / 2-methylisocitrate dehydratase: acnB; aconitate hydratase A / 2-methylisocitrate dehydratase: acnA.
  Oxaloacetate + Acetyl-CoA <=> Citrate. Citrate + CoA <=> Acetyl-CoA + H2O + Oxaloacetate (R00351, EC 2.3.3.1, 2.3.3.5). Catalysed by citrate synthase: gltA (QEP73_13030); 2-methylcitrate synthase: prpC.
  2-Oxoglutarate <=> L-Glutamate. L-Glutamate + NADP+ + H2O <=> 2-Oxoglutarate + Ammonia + NADPH + H+ (R00248, EC 1.4.1.13, 1.4.1.4). Catalysed by glutamate dehydrogenase (NADP+): gdhA (QEP73_08605); glutamate synthase (NADPH) large chain: gltB (QEP73_06870).
  Delta1-Piperideine-2-carboxylate <=> L-Pipecolate. L-Pipecolate + NADP+ <=> Delta1-Piperideine-2-carboxylate + NADPH + H+ (R02203, EC 1.5.1.21). Catalysed by delta1-piperideine-2-carboxylate reductase: QEP73_15815.
  L-Pipecolate <=> (S)-2,3,4,5-Tetrahydropyridine-2-carboxylate. (S)-2,3,4,5-Tetrahydropyridine-2-carboxylate <=> L-Pipecolate (R08414). Catalysed by L-pipecolate oxidase: QEP73_04175.
  L-2-Aminoadipate 6-semialdehyde <=> L-2-Aminoadipate (R13037). Catalysed by L-aminoadipate-semialdehyde dehydrogenase: QEP73_06130.
  L-2-Aminoadipate <=> 2-Oxoadipate. L-2-Aminoadipate + 2-Oxoglutarate <=> 2-Oxoadipate + L-Glutamate (R01939, EC 2.6.1.39). Catalysed by 2-aminoadipate transaminase: QEP73_04220.
  Glycine <=> L-Serine. 5,10-Methylenetetrahydrofolate + Glycine + H2O <=> Tetrahydrofolate + L-Serine (R00945, EC 2.1.2.1). Catalysed by glycine hydroxymethyltransferase: glyA (QEP73_03185), glyA (QEP73_08590), glyA (QEP73_12865).
  D-Glycerate <=> 2-Phospho-D-glycerate. D-Glycerate + ATP <=> 2-Phospho-D-glycerate + ADP (R08572, EC 2.7.1.165). Catalysed by glycerate 2-kinase: QEP73_12525.
  2-Phospho-D-glycerate <=> Phosphoenolpyruvate. 2-Phospho-D-glycerate <=> Phosphoenolpyruvate + H2O (R00658, EC 4.2.1.11). Catalysed by enolase 1/2/3: eno (QEP73_10670).
  4-Methylbenzyl alcohol <=> p-Tolualdehyde. 4-Methylbenzyl alcohol + NAD+ <=> p-Tolualdehyde + NADH + H+ (R05282, EC 1.1.1.90). Catalysed by aryl-alcohol dehydrogenase: QEP73_17355.
  2-Methylbenzyl alcohol <=> 2-Methylbenzaldehyde. 2-Methylbenzyl alcohol + NAD+ <=> 2-Methylbenzaldehyde + NADH + H+ (R05348, EC 1.1.1.90). Catalysed by aryl-alcohol dehydrogenase: QEP73_17355.
  3-Methylbenzyl alcohol <=> 3-Methylbenzaldehyde. 3-Methylbenzyl alcohol + NAD+ <=> 3-Methylbenzaldehyde + NADH + H+ (R05347, EC 1.1.1.90). Catalysed by aryl-alcohol dehydrogenase: QEP73_17355.
  Acetyl phosphate <=> Acetyl-CoA. Acetyl-CoA + Orthophosphate <=> CoA + Acetyl phosphate (R00230, EC 2.3.1.8). Catalysed by phosphate acetyltransferase: pta (QEP73_09085).
  Acetate <=> Acetyl-CoA. ATP + Acetate + CoA <=> AMP + Diphosphate + Acetyl-CoA (R00235, EC 6.2.1.1). Catalysed by acetyl-CoA synthetase: QEP73_20640.
  10-Formyltetrahydrofolate <=> 5,10-Methenyltetrahydrofolate. 5,10-Methenyltetrahydrofolate + H2O <=> 10-Formyltetrahydrofolate + H+ (R01655, EC 3.5.4.9). Catalysed by methylenetetrahydrofolate dehydrogenase (NADP+) / methenyltetrahydrofolate cyclohydrolase: folD (QEP73_19615), folD (QEP73_20795).
  5,10-Methenyltetrahydrofolate <=> 5,10-Methylenetetrahydrofolate. 5,10-Methylenetetrahydrofolate + NADP+ <=> 5,10-Methenyltetrahydrofolate + NADPH (R01220, EC 1.5.1.5). Catalysed by methylenetetrahydrofolate dehydrogenase (NADP+) / methenyltetrahydrofolate cyclohydrolase: folD.
  5,10-Methylenetetrahydrofolate <=> 5-Methyltetrahydrofolate. 5-Methyltetrahydrofolate + NAD+ <=> 5,10-Methylenetetrahydrofolate + NADH + H+ (R07168, EC 1.5.1.54). Catalysed by methylenetetrahydrofolate reductase (NADH): metF (QEP73_07350).
  L-Aspartate <=> 4-Phospho-L-aspartate. ATP + L-Aspartate <=> ADP + 4-Phospho-L-aspartate (R00480, EC 2.7.2.4). Catalysed by aspartate kinase: QEP73_11790.
  3,4-Dihydroxyphenylacetate <=> 2-Hydroxy-5-carboxymethylmuconate semialdehyde. 3,4-Dihydroxyphenylacetate + Oxygen <=> 2-Hydroxy-5-carboxymethylmuconate semialdehyde (R03303, EC 1.13.11.15). Catalysed by 3,4-dihydroxyphenylacetate 2,3-dioxygenase: hpaD (QEP73_15670).
  2-Hydroxy-5-carboxymethylmuconate semialdehyde <=> 5-Carboxymethyl-2-hydroxymuconate. 2-Hydroxy-5-carboxymethylmuconate semialdehyde + NAD+ + H2O <=> 5-Carboxymethyl-2-hydroxymuconate + NADH + H+ (R04418, EC 1.2.1.60). Catalysed by 5-carboxymethyl-2-hydroxymuconic-semialdehyde dehydrogenase: hpaE (QEP73_15675).
  3-Oxopropanoate <=> Acetyl-CoA. 3-Oxopropanoate + CoA + NAD+ <=> Acetyl-CoA + CO2 + NADH + H+ (R00705, EC 1.2.1.18, 1.2.1.27). Catalysed by malonate-semialdehyde dehydrogenase (acetylating) / methylmalonate-semialdehyde dehydrogenase: QEP73_08405.
  3-Oxopropanoate <=> Acetyl-CoA. 3-Oxopropanoate + CoA + NADP+ <=> Acetyl-CoA + CO2 + NADPH + H+ (R00706, EC 1.2.1.18). Catalysed by malonate-semialdehyde dehydrogenase (acetylating) / methylmalonate-semialdehyde dehydrogenase: QEP73_08405.
  6-Phospho-D-gluconate <=> 2-Dehydro-3-deoxy-6-phospho-D-gluconate. 6-Phospho-D-gluconate <=> 2-Dehydro-3-deoxy-6-phospho-D-gluconate + H2O (R02036, EC 4.2.1.12). Catalysed by phosphogluconate dehydratase: edd (QEP73_10035).
  Benzyl alcohol <=> Benzaldehyde. Benzyl alcohol + NAD+ <=> Benzaldehyde + NADH + H+ (R01763, EC 1.1.1.90). Catalysed by aryl-alcohol dehydrogenase: QEP73_17355.
